Cardiolipin Biosynthesis CL(18:1(9Z)/20:2(11Z,14Z)/20:5(5Z,8Z,11Z,14Z,17Z)/22:5(4Z,7Z,10Z,13Z,16Z)) (SMP0215292, PW216985)

Organism: Homo sapiens
Category: Metabolic

Reactions among these elements
1. Dihydroxyacetone phosphate + NADH => Glycerol 3-phosphate + NAD; catalyst: Glycerol-3-phosphate dehydrogenase [NAD(+)], cytoplasmic (GPD1)
2. Oleoyl-CoA + Glycerol 3-phosphate => Coenzyme A + LysoPA(18:1(9Z)/0:0); catalyst: Glycerol-3-phosphate acyltransferase (GPAM), glycerol-3-phosphate acyltransferase
3. LysoPA(18:1(9Z)/0:0) + Eicosadienoyl-CoA => Coenzyme A + PA(18:1(9Z)/20:2(11Z,14Z)); catalyst: 1-Acyl-sn-glycerol-3-phosphate acyltransferase epsilon

Proteins
Glycerol-3-phosphate dehydrogenase [NAD(+)], cytoplasmic (GPD1, P21695); 1-Acyl-sn-glycerol-3-phosphate acyltransferase epsilon (AGPAT5, Q9NUQ2); Phosphatidate cytidylyltransferase 2 (CDS2, O95674); CDP-diacylglycerol--glycerol-3-phosphate 3-phosphatidyltransferase, mitochondrial (PGS1, Q32NB8); Phosphatidylglycerophosphatase and protein-tyrosine phosphatase 1 (PTPMT1, Q8WUK0); Glycerol-3-phosphate acyltransferase

Genes in the diagram
GPAM

Metabolites
Coenzyme A; Cytidine monophosphate; Cytidine triphosphate; Dihydroxyacetone phosphate; Eicosadienoyl-CoA; Glycerol 3-phosphate; Hydrogen Ion; LysoPA(18:1(9Z)/0:0); NAD; NADH; Oleoyl-CoA; PA(18:1(9Z)/20:2(11Z,14Z)); PG(16:0/16:0); Phosphate; Pyrophosphate; Water

Summary
Cardiolipin (CL) is an important component of the inner mitochondrial membrane where it constitutes about 20% of the total lipid composition. It is essential for the optimal function of numerous enzymes that are involved in mitochondrial energy metabolism (Wikipedia). Cardiolipin biosynthesis occurs mainly in the mitochondria, but there also exists an alternative synthesis route for CDP-diacylglycerol that takes place in the endoplasmic reticulum. This second route may supplement this pathway. All membrane-localized enzymes are coloured dark green in the image. First, dihydroxyacetone phosphate (or glycerone phosphate) from glycolysis is used by the cytosolic enzyme glycerol-3-phosphate dehydrogenase [NAD(+)] to synthesize sn-glycerol 3-phosphate. Second, the mitochondrial outer membrane enzyme glycerol-3-phosphate acyltransferase esterifies an acyl-group to the sn-1 position of sn-glycerol 3-phosphate to form 1-acyl-sn-glycerol 3-phosphate (lysophosphatidic acid or LPA). Third, the enzyme 1-acyl-sn-glycerol-3-phosphate acyltransferase converts LPA into phosphatidic acid (PA or 1,2-diacyl-sn-glycerol 3-phosphate) by esterifying an acyl-group to the sn-2 position of the glycerol backbone. PA is then transferred to the inner mitochondrial membrane to continue cardiolipin synthesis. Fourth, magnesium-dependent phosphatidate cytidylyltransferase catalyzes the conversion of PA into CDP-diacylglycerol. Fifth, CDP-diacylglycerol--glycerol-3-phosphate 3-phosphatidyltransferase synthesizes phosphatidylglycerophosphate (PGP). Sixth, phosphatidylglycerophosphatase and protein-tyrosine phosphatase dephosphorylates PGP to form phosphatidylglycerol (PG). Last, cardiolipin synthase catalyzes the synthesis of cardiolipin by transferring a phosphatidyl group from a second CDP-diacylglycerol to PG. It requires a divalent metal cation cofactor.

References
PMID 16678169, PMID 21173190, PMID 22409430, PMID 18238778, PMID 16460752, PMID 24549054, PMID 7772607, PMID 14702039, PMID 17974005